One carbon pool by folate in Chromobacterium haemolyticum
Subsystem of 394935.39 (emmamglass/ProbioticsAndWomensHealth), a genome-scale metabolic model of Chromobacterium haemolyticum. It holds 14 reactions and 16 genes.
The model file names no subsystems; reactions are grouped by the subsystem or pathway that their identifiers have in BiGG, VMH, KEGG or MetaCyc, so a group may be only a fragment of its pathway.
The model names genes by KEGG entries, such as brn:D1F64_14490. These are probably homologs, not this organism's own genes.

- 10-Formyltetrahydrofolate + L-Methionyl-tRNA <=> Tetrahydrofolate + N-Formylmethionyl-tRNA + H+ in the cytosol. 10-Formyltetrahydrofolate:L-methionyl-tRNA N-formyltransferase (EC 2.1.2.9), encoded by brn:D1F64_14490 or chae:CH06BL_03060 or crz:D1345_18305 or chae:CH06BL_41730 or exm:U719_10860 or crz:D1345_08585.
- Folate + 2 NADPH + 2 H+ <=> 2 NADP + Tetrahydrofolate in the cytosol. 5,6,7,8-Tetrahydrofolate:Nadp+ Oxidoreductase (EC 1.5.1.3), encoded by this:HZT40_08735 or chae:CH06BL_36130.
- NADP + Tetrahydrofolate <=> NADPH + H+ + Dihydrofolate in the cytosol. 5,6,7,8-tetrahydrofolate:NADP+ oxidoreductase (EC 1.5.1.3), encoded by this:HZT40_08735 or chae:CH06BL_36130.
- Dihydrofolate + NAD <=> NADH + H+ + Folate in the cytosol. Dihydrofolate:NAD+ oxidoreductase (EC 1.5.1.3), encoded by this:HZT40_08735 or chae:CH06BL_36130.
- 2 NAD + Tetrahydrofolate <=> 2 NADH + 2 H+ + Folate in the cytosol. 5,6,7,8-Tetrahydrofolate:NAD+ oxidoreductase (EC 1.5.1.3), encoded by this:HZT40_08735 or chae:CH06BL_36130.
- NADP + Dihydrofolate <=> NADPH + H+ + Folate in the cytosol. Dihydrofolate:NADP+ oxidoreductase (EC 1.5.1.3), encoded by this:HZT40_08735 or chae:CH06BL_36130.
- NADH + H+ + Dihydrofolate <=> NAD + Tetrahydrofolate in the cytosol. 5,6,7,8-Tetrahydrofolate:NAD+ oxidoreductase (EC 1.5.1.3), encoded by this:HZT40_08735 or chae:CH06BL_36130.
- 2 H+ + Tetrahydrofolate + N-Formyl-GAR <=> H2O + 5-10-Methenyltetrahydrofolate + GAR in the cytosol. N2-Formyl-N1-(5-phospho-D-ribosyl)glycinamide formyltransferase (EC 2.1.2.2), encoded by chae:CH06BL_06880 or crz:D1345_04200.
- H+ + 10-Formyltetrahydrofolate <=> H2O + 5-10-Methenyltetrahydrofolate in the cytosol. Methenyltetrahydrofolate Cyclohydrolase (EC 3.5.4.9), encoded by chae:CH06BL_11820.
- NADPH + 5-10-Methenyltetrahydrofolate <=> NADP + 5-10-Methylenetetrahydrofolate in the cytosol. Methylenetetrahydrofolate Dehydrogenase (Nadp+) (EC 1.5.1.5), encoded by chae:CH06BL_11820.
- NADH + H+ + 5-10-Methylenetetrahydrofolate <=> NAD + 5-Methyltetrahydrofolate in the cytosol. 5-Methyltetrahydrofolate:Nad+ Oxidoreductase (EC 1.5.1.20), encoded by bbar:RHAL1_02630 or crz:D1345_17875.
- NADPH + H+ + 5-10-Methylenetetrahydrofolate <=> NADP + 5-Methyltetrahydrofolate in the cytosol. 5,10-methylenetetrahydrofolate reductase (FADH)-(NADP) (EC 1.5.1.20), encoded by bbar:RHAL1_02630 or crz:D1345_17875.
- 5-Formyltetrahydrofolate + H+ => 5-10-Methenyltetrahydrofolate + H2O in the cytosol. RXN-6321 (EC 2.1.2.10), encoded by bsed:DN745_17140 or crz:D1345_04990.
- ATP + 5-Formyltetrahydrofolate => ADP + Phosphate + 5-10-Methenyltetrahydrofolate in the cytosol. 5-Formyltetrahydrofolate Cyclo-Ligase (EC 6.3.3.2), encoded by crz:D1345_00780.

Genes: brn:D1F64_14490, chae:CH06BL_03060, crz:D1345_18305, chae:CH06BL_41730, exm:U719_10860, crz:D1345_08585, bsed:DN745_17140, crz:D1345_04990, bbar:RHAL1_02630, crz:D1345_17875, this:HZT40_08735, chae:CH06BL_36130, chae:CH06BL_11820, chae:CH06BL_06880, crz:D1345_04200, crz:D1345_00780